One subsystem of AGORA2 Salmonella enterica subsp enterica serovar Agona str 70 E 05, a genome-scale metabolic model of Salmonella enterica subsp enterica serovar Agona str 70 E 05, version 2.01: 21 reactions and 19 genes.

reaction | equation | compartment | EC | gene rule | PMID
acetyl-CoA C-acyltransferase (butanoyl-CoA) (r) | Acetyl-CoA + Butanoyl-CoA <-> 3-Oxohexanoyl-CoA + CoA | cytosol | 2.3.1.16 | (SA70_RS23155 or SA70_RS00550 or WP_000438781.1 or WP_001248128.1) or (WP_000665980.1 or SA70_RS03955 or SA70_RS00550 or SA70_RS23155) | -
acetyl-CoA C-acyltransferase (hexanoyl-CoA) (r) | Acetyl-CoA + Hexanoyl-CoA (n-C6:0CoA) <-> 3-Oxooctanoyl-CoA + CoA | cytosol | 2.3.1.16 | SA70_RS23155 or SA70_RS00550 or WP_000438781.1 or WP_001248128.1 | -
acetyl-CoA C-acyltransferase (octanoyl-CoA) (r) | Acetyl-CoA + Octanoyl-CoA (n-C8:0CoA) <-> 3-Oxodecanoyl-CoA + CoA | cytosol | 2.3.1.16 | WP_001248128.1 or WP_000438781.1 or SA70_RS00550 or SA70_RS23155 | -
acetyl-CoA C-acyltransferase (decanoyl-CoA) (r) | Acetyl-CoA + Decanoyl-CoA (n-C10:0CoA) <-> 3-Oxododecanoyl-CoA + CoA | cytosol | 2.3.1.16 | WP_000438781.1 or WP_001248128.1 or SA70_RS23155 or SA70_RS00550 | -
acetyl-CoA C-acyltransferase (dodecanoyl-CoA) (r) | Acetyl-CoA + Dodecanoyl-CoA (n-C12:0CoA) <-> 3-Oxotetradecanoyl-CoA + CoA | cytosol | 2.3.1.16 | SA70_RS23155 or SA70_RS00550 or WP_001248128.1 or WP_000438781.1 | -
acetyl-CoA C-acyltransferase (tetradecanoyl-CoA) (r) | Acetyl-CoA + Tetradecanoyl-CoA (n-C14:0CoA) <-> 3-oxopalmitoyl-CoA(4-) + CoA | cytosol | 2.3.1.16 | WP_001248128.1 or WP_000438781.1 or SA70_RS00550 or SA70_RS23155 | -
O-Acylcarnitine acylhydrolase | H2O + O-Acylcarnitine <-> R total + L-Carnitine + H+ | cytosol | - | SA70_RS18500 or WP_000815468.1 | -
crotonobetainyl-CoA: carnitine CoA transferase | L-Carnitine + crotonobetainyl-CoA <-> L-Carnitinyl-CoA + crotonobetaine | cytosol | 2.8.3.21 | SA70_RS04985 | -
Butyrobetainyl-CoA conversion to crotonobetainyl-CoA | gamma-butyrobetainyl-CoA + NAD+ <-> crotonobetainyl-CoA + H+ + NADH | cytosol | - | - | -
Acylcoa Hydrolase, Cis, Cis-11, 14-Eicosadienoyl Coenzyme A | cis,cis-11,14-eicosadienoyl-CoA + H2O -> CoA + Cis,Cis-11,14-Eicosadienoic Acid + H+ | cytosol | - | SA70_RS17110 or WP_000425488.1 | -
(13Z,16Z)-Docosadi-13,16-enoyl-CoA hydrolase | (13Z,16Z)-Docosadi-13,16-enoyl-CoA + H2O <-> CoA + 13,16-Docosadienoic acid + 2 H+ | cytosol | - | SA70_RS17110 or WP_000425488.1 | -
fatty-acyl-ACP hydrolase | H2O + Octanoyl-ACP (n-C8:0ACP) -> acyl carrier protein + H+ + octanoate (n-C8:0) | cytosol | 3.1.2.21 | SA70_RS17110 or WP_000425488.1 | -
Acetyl Coenzyme A Acp Transacylase | acyl carrier protein + Acetyl-CoA <-> Acetyl-ACP + CoA | cytosol | 2.3.1.38 | SA70_RS14955 and SA70_RS14975 | -
fatty-acyl-ACP hydrolase | Decanoyl-ACP (n-C10:0ACP) + H2O <-> acyl carrier protein + caprate + H+ | cytosol | - | WP_000425488.1 or SA70_RS17110 | -
Malonyl Coenzyme A-Acp Transacylase | acyl carrier protein + Malonyl-CoA <-> CoA + Malonyl-[acyl-carrier protein] | cytosol | 2.3.1.85 | SA70_RS14970 | -
(3S)-3-Hydroxyacyl-CoA:NAD+ oxidoreductase | (S)-3-Hydroxyacyl-CoA + NAD+ <-> 3-Oxoacyl-CoA + H+ + NADH | cytosol | - | SA70_RS00555 or SA70_RS23150 | -
Palmitoyl Coenzyme A Hydrolase | clupanodonyl CoA + H2O -> clupanodonic acid + CoA + H+ | cytosol | 3.1.2.2 | SA70_RS17110 or WP_000425488.1 | -
Palmitoyl Coenzyme A Hydrolase | 11Z,14Z,17Z-Eicosatrienoyl Coenzyme A + H2O -> 11,14,17-Eicosatrienoic acid + CoA + H+ | cytosol | 3.1.2.2 | WP_000425488.1 or SA70_RS17110 | -
Palmitoyl Coenzyme A Hydrolase | adrenyl coenzyme A + H2O -> adrenic acid + CoA + H+ | cytosol | 3.1.2.2 | SA70_RS17110 or WP_000425488.1 | -
Palmitoyl-CoA:retinol O-acyltransferase | O2 + Palmitoyl-CoA (n-C16:0CoA) + All-trans-Retinol -> Retinyl Palmitate + CoA + H2O | cytosol | - | SA70_RS00810 or WP_000086692.1 | -
(5-Glutamyl)-Peptide:Amino-Acid 5-Glutamyltransferase Arachidonic Acid Metabolism | H2O + leukotriene C4(2-) <-> L-glutamate + Leukotriene D4 | cytosol | 3.4.19.14 | WP_001113057.1 | -

Genes: SA70_RS23155, SA70_RS00550, WP_000438781.1, WP_001248128.1, WP_000665980.1, SA70_RS03955, SA70_RS18500, WP_000815468.1, SA70_RS14955, SA70_RS14975, SA70_RS17110, WP_000425488.1, SA70_RS04985, SA70_RS00555, SA70_RS23150, SA70_RS14970, SA70_RS00810, WP_000086692.1, WP_001113057.1

Subsystem: Fatty acid oxidation